Degradation of aromatic compounds - Enterobacter roggenkampii DSM 16690
KEGG pathway ern01220
Organism: Enterobacter roggenkampii DSM 16690 (Prokaryotes > Bacteria > Enterobacteria > Enterobacter)
Projected from a reference pathway through KEGG orthologs, so not all of it need apply to this organism.
Class: Pathway map

[Homoprotocatechuate degradation, homoprotocatechuate => 2-oxohept-3-enedioate (module M00533, complete in this genome)]
1) 3,4-Dihydroxyphenylacetate => 2-Hydroxy-5-carboxymethylmuconate semialdehyde. 3,4-Dihydroxyphenylacetate + Oxygen <=> 2-Hydroxy-5-carboxymethylmuconate semialdehyde (R03303, EC 1.13.11.15). Catalysed by 3,4-dihydroxyphenylacetate 2,3-dioxygenase: BFV67_02840.
2) 2-Hydroxy-5-carboxymethylmuconate semialdehyde => 5-Carboxymethyl-2-hydroxymuconate. 2-Hydroxy-5-carboxymethylmuconate semialdehyde + NAD+ + H2O <=> 5-Carboxymethyl-2-hydroxymuconate + NADH + H+ (R04418, EC 1.2.1.60). Catalysed by 5-carboxymethyl-2-hydroxymuconic-semialdehyde dehydrogenase: BFV67_02845.
3) 5-Carboxymethyl-2-hydroxymuconate <=> 5-Carboxy-2-oxohept-3-enedioate (R04379, EC 5.3.3.10). Catalysed by 5-carboxymethyl-2-hydroxymuconate isomerase: BFV67_02835.
4) 5-Carboxy-2-oxohept-3-enedioate => 2-Hydroxyhepta-2,4-dienedioate. 5-Carboxy-2-oxohept-3-enedioate <=> 2-Hydroxyhepta-2,4-dienedioate + CO2 (R04380, EC 4.1.1.68). Catalysed by 5-oxopent-3-ene-1,2,5-tricarboxylate decarboxylase / 2-hydroxyhepta-2,4-diene-1,7-dioate isomerase: BFV67_02850.
5) 2-Hydroxyhepta-2,4-dienedioate => 2-Oxohept-3-enedioate. 2-Oxohept-3-enedioate <=> 2-Hydroxyhepta-2,4-dienedioate (R04134, EC 5.3.3.-). Catalysed by 5-oxopent-3-ene-1,2,5-tricarboxylate decarboxylase / 2-hydroxyhepta-2,4-diene-1,7-dioate isomerase: BFV67_02850.

[Further reactions]
* 2-Hydroxymuconate <=> gamma-Oxalocrotonate (R03966, EC 5.3.2.6). Catalysed by 4-oxalocrotonate tautomerase: BFV67_11355.
* Acetaldehyde => Acetyl-CoA. Acetaldehyde + CoA + NAD+ <=> Acetyl-CoA + NADH + H+ (R00228, EC 1.2.1.10). Catalysed by acetaldehyde dehydrogenase / alcohol dehydrogenase: BFV67_12530.
* 2-Hydroxy-5-methyl-cis,cis-muconate <=> 2-Oxo-5-methyl-cis-muconate (R05389, EC 5.3.2.6). Catalysed by 4-oxalocrotonate tautomerase: BFV67_11355.
* 2-Carboxy-2,5-dihydro-5-oxofuran-2-acetate => 2-Oxo-2,3-dihydrofuran-5-acetate. 2-Carboxy-2,5-dihydro-5-oxofuran-2-acetate <=> 2-Oxo-2,3-dihydrofuran-5-acetate + CO2 (R03470, EC 4.1.1.44). Catalysed by 4-carboxymuconolactone decarboxylase: BFV67_10775.
* Phenol => 4-Hydroxybenzoate. 4-Hydroxybenzoate <=> Phenol + CO2 (R01238, EC 4.1.1.61). Catalysed by vanillate/4-hydroxybenzoate decarboxylase subunit C: BFV67_17430; flavin prenyltransferase: BFV67_15485, BFV67_17435; vanillate/4-hydroxybenzoate decarboxylase subunit D: BFV67_17425.
* 4-Hydroxyphenylacetate => 3,4-Dihydroxyphenylacetate. 4-Hydroxyphenylacetate + Oxygen + NADH + H+ <=> 3,4-Dihydroxyphenylacetate + NAD+ + H2O (R02698, EC 1.14.14.9). Catalysed by 4-hydroxyphenylacetate 3-monooxygenase: BFV67_02810; flavin reductase (NADH): BFV67_02805.
* 1-Hydroxymethylnaphthalene => 1-Naphthaldehyde. 1-Hydroxymethylnaphthalene + NAD+ <=> 1-Naphthaldehyde + NADH + H+ (R06917, EC 1.1.1.1). Catalysed by S-(hydroxymethyl)glutathione dehydrogenase / alcohol dehydrogenase: BFV67_10290; acetaldehyde dehydrogenase / alcohol dehydrogenase: BFV67_12530; alcohol dehydrogenase, propanol-preferring: BFV67_11150.
* (2-Naphthyl)methanol => 2-Naphthaldehyde. (2-Naphthyl)methanol + NAD+ <=> 2-Naphthaldehyde + NADH + H+ (R06927, EC 1.1.1.1). Catalysed by S-(hydroxymethyl)glutathione dehydrogenase / alcohol dehydrogenase: BFV67_10290; acetaldehyde dehydrogenase / alcohol dehydrogenase: BFV67_12530; alcohol dehydrogenase, propanol-preferring: BFV67_11150.

[Modules complete in this genome]
* Homoprotocatechuate degradation, homoprotocatechuate => 2-oxohept-3-enedioate (M00533)
